Roseburia_intestinalis (ChildrenGutMicrobialGEMs): Fatty acid elongation
Organism: Roseburia intestinalis
12 reactions.

1. Lauroyl-CoA:acetyl-CoA C-acyltransferase, EC 2.3.1.16
   Acetyl-CoA + Lauroyl-CoA ⇌ CoA + 3-Oxotetradecanoyl-CoA  (cytosol)
   KEGG R03858

2. (S)-3-Hydroxytetradecanoyl-CoA:NAD+ oxidoreductase, EC 1.1.1.211
   NAD + (S)-3-Hydroxytetradecanoyl-CoA ⇌ H+ + NADH + 3-Oxotetradecanoyl-CoA  (cytosol)
   KEGG R04739

3. (S)-Hydroxydecanoyl-CoA:NAD+ oxidoreductase, EC 1.1.1.211
   NAD + (S)-Hydroxydecanoyl-CoA ⇌ H+ + NADH + 3-Oxodecanoyl-CoA  (cytosol)
   KEGG R04743

4. Octanoyl-CoA:acetyl-CoA C-acyltransferase, EC 2.3.1.16
   Acetyl-CoA + Octanoyl-CoA ⇌ CoA + 3-Oxodecanoyl-CoA  (cytosol)
   KEGG R03778

5. Hexanoyl-CoA:acetyl-CoA C-acyltransferase, EC 2.3.1.16
   Acetyl-CoA + Hexanoyl-CoA ⇌ CoA + 3-Oxooctanoyl-CoA  (cytosol)
   KEGG R04747

6. (S)-Hydroxyoctanoyl-CoA:NAD+ oxidoreductase, EC 1.1.1.211
   NAD + (S)-Hydroxyoctanoyl-CoA ⇌ H+ + NADH + 3-Oxooctanoyl-CoA  (cytosol)
   KEGG R04745

7. (S)-3-Hydroxyhexadecanoyl-CoA:NAD+ oxidoreductase, EC 1.1.1.211
   NAD + (S)-3-Hydroxyhexadecanoyl-CoA ⇌ H+ + NADH + 3-Oxopalmitoyl-CoA  (cytosol)
   KEGG R04737

8. myristoyl-CoA:acetylCoA C-myristoyltransferase, EC 2.3.1.155
   Acetyl-CoA + Myristoyl-CoA ⇌ CoA + 3-Oxopalmitoyl-CoA  (cytosol)
   KEGG R03991

9. (S)-3-Hydroxydodecanoyl-CoA:NAD+ oxidoreductase, EC 1.1.1.211
   NAD + (S)-3-Hydroxydodecanoyl-CoA ⇌ H+ + NADH + 3-Oxododecanoyl-CoA  (cytosol)
   KEGG R04741

10. Decanoyl-CoA:acetyl-CoA C-acyltransferase, EC 2.3.1.16
   Acetyl-CoA + Decanoyl-CoA ⇌ CoA + 3-Oxododecanoyl-CoA  (cytosol)
   KEGG R04742

11. Acetyl-CoA:acetyl-CoA C-acetyltransferase, EC 2.3.1.16
   Acetyl-CoA + Butyryl-CoA ⇌ CoA + 3-Oxohexanoyl-CoA  (cytosol)
   KEGG R01177

12. (S)-Hydroxyhexanoyl-CoA:NAD+ oxidoreductase, EC 1.1.1.211
   NAD + (S)-Hydroxyhexanoyl-CoA ⇌ H+ + NADH + 3-Oxohexanoyl-CoA  (cytosol)
   KEGG R04748